Glycerolipid metabolism in Arabidopsis thaliana
Subsystem of AraGEM2010_copy (LucianaMartins26/DielModels), a genome-scale metabolic model of Arabidopsis thaliana. It holds 22 reactions and 33 genes.
The model file names no subsystems; reactions are grouped by the subsystem or pathway that their identifiers have in BiGG, VMH, KEGG or MetaCyc, so a group may be only a fragment of its pathway.

reaction | equation | compartment | EC | gene rule | PMID
R00847_c_Day: glycerol kinase, putative | ATP_c + Glycerol => ADP_c + sn-Glycerol 3-phosphate | c_Day | - | NHO1 | -
R00851_c_Day: glycerol-3-phosphate acyltransferase, chloroplast (ATS1) | Acyl-CoA + sn-Glycerol 3-phosphate => 1-Acyl-sn-glycerol 3-phosphate + CoA_c | c_Day | - | - | -
R02241_c_Day: phospholipid/glycerol acyltransferase family protein | 1-Acyl-sn-glycerol 3-phosphate + Acyl-CoA => CoA_c + Phosphatidate | c_Day | - | ATS2 | -
R02239_c_Day: phosphatidate phosphatase | H2O_c + Phosphatidate <=> 1,2-Diacyl-sn-glycerol + Orthophosphate_c | c_Day | - | - | -
R02240_c_Day: diacylglycerol kinase (ATDGK1) | 1,2-Diacyl-sn-glycerol + ATP_c => ADP_c + Phosphatidate | c_Day | - | DGK1 or DGK2 | -
R02691_c_Day: 1,2-diacylglycerol 3-beta-galactosyltransferase, putative / monogalactosyldiacylglycerol synthase, putative / MGDG synthase, putative | 1,2-Diacyl-sn-glycerol + UDP-D-galactose => 1,2-Diacyl-3-beta-D-galactosyl-sn-glycerol + UDP | c_Day | - | MGDC or MGD1 or MGD2 | -
R01036_c_Day: alcohol dehydrogenase, putative | Glycerol + NAD+ <=> D-Glyceraldehyde + H+_c + NADH | c_Day | - | - | -
R01752_c_Day: aldehyde dehydrogenase, mitochondrial (ALDH3) | D-Glyceraldehyde + H2O_c + NAD+ => D-Glycerate_c + H+_c + NADH | c_Day | - | ALDH2B7 or ALDH7B4 or ALDH2B4 or ALDH3I1 | - Closed in the default model.
R04377_c_Day: xyloglucan fucosyltransferase, putative (FUT7) | 3-D-Glucosyl-1,2-diacylglycerol + UDP-glucose => Diglucosyl-diacylglycerol + UDP | c_Day | - | CALS1 or AT1G11880 or AT1G14070 or FUT6 or EBS3 or EBS1 or FUT13 or AT1G78800 or FUT2 or CALS5 or FUT10 or FUT5 or LEW3 or AT2G44660 or GAUT9 or QUA1 or SQD2 or ALG10 or AT5G14850 or PNT1 or AT5G38460 | -
R04470_c_Day: alpha-galactosidase, putative / melibiase, putative / alpha-D-galactoside galactohydrolase, putative | Digalactosyl-diacylglycerol + H2O_c => 1,2-Diacyl-3-beta-D-galactosyl-sn-glycerol + Galactose | c_Day | - | AT3G56310 | -
R06867_c_Day: UDP-sulfoquinovose:DAG sulfoquinovosyltransferase (sulfolipid synthase) (SQD2) | Diacylglycerol + UDP-6-sulfoquinovose => Sulfoquinovosyldiacylglycerol + UDP | c_Day | - | CALS1 or AT1G11880 or AT1G14070 or FUT6 or EBS3 or EBS1 or FUT13 or AT1G78800 or FUT2 or CALS5 or FUT10 or FUT5 or LEW3 or AT2G44660 or GAUT9 or QUA1 or SQD2 or ALG10 or AT5G14850 or PNT1 or AT5G38460 | -
R00847_c_Night: glycerol kinase, putative | ATP_c + Glycerol => ADP_c + sn-Glycerol 3-phosphate | c_Night | - | NHO1 | -
R00851_c_Night: glycerol-3-phosphate acyltransferase, chloroplast (ATS1) | Acyl-CoA + sn-Glycerol 3-phosphate => 1-Acyl-sn-glycerol 3-phosphate + CoA_c | c_Night | - | - | -
R02241_c_Night: phospholipid/glycerol acyltransferase family protein | 1-Acyl-sn-glycerol 3-phosphate + Acyl-CoA => CoA_c + Phosphatidate | c_Night | - | ATS2 | -
R02239_c_Night: phosphatidate phosphatase | H2O_c + Phosphatidate <=> 1,2-Diacyl-sn-glycerol + Orthophosphate_c | c_Night | - | - | -
R02240_c_Night: diacylglycerol kinase (ATDGK1) | 1,2-Diacyl-sn-glycerol + ATP_c => ADP_c + Phosphatidate | c_Night | - | DGK1 or DGK2 | -
R02691_c_Night: 1,2-diacylglycerol 3-beta-galactosyltransferase, putative / monogalactosyldiacylglycerol synthase, putative / MGDG synthase, putative | 1,2-Diacyl-sn-glycerol + UDP-D-galactose => 1,2-Diacyl-3-beta-D-galactosyl-sn-glycerol + UDP | c_Night | - | MGDC or MGD1 or MGD2 | -
R01036_c_Night: alcohol dehydrogenase, putative | Glycerol + NAD+ <=> D-Glyceraldehyde + H+_c + NADH | c_Night | - | - | -
R01752_c_Night: aldehyde dehydrogenase, mitochondrial (ALDH3) | D-Glyceraldehyde + H2O_c + NAD+ => D-Glycerate_c + H+_c + NADH | c_Night | - | ALDH2B7 or ALDH7B4 or ALDH2B4 or ALDH3I1 | - Closed in the default model.
R04377_c_Night: xyloglucan fucosyltransferase, putative (FUT7) | 3-D-Glucosyl-1,2-diacylglycerol + UDP-glucose => Diglucosyl-diacylglycerol + UDP | c_Night | - | CALS1 or AT1G11880 or AT1G14070 or FUT6 or EBS3 or EBS1 or FUT13 or AT1G78800 or FUT2 or CALS5 or FUT10 or FUT5 or LEW3 or AT2G44660 or GAUT9 or QUA1 or SQD2 or ALG10 or AT5G14850 or PNT1 or AT5G38460 | -
R04470_c_Night: alpha-galactosidase, putative / melibiase, putative / alpha-D-galactoside galactohydrolase, putative | Digalactosyl-diacylglycerol + H2O_c => 1,2-Diacyl-3-beta-D-galactosyl-sn-glycerol + Galactose | c_Night | - | AT3G56310 | -
R06867_c_Night: UDP-sulfoquinovose:DAG sulfoquinovosyltransferase (sulfolipid synthase) (SQD2) | Diacylglycerol + UDP-6-sulfoquinovose => Sulfoquinovosyldiacylglycerol + UDP | c_Night | - | CALS1 or AT1G11880 or AT1G14070 or FUT6 or EBS3 or EBS1 or FUT13 or AT1G78800 or FUT2 or CALS5 or FUT10 or FUT5 or LEW3 or AT2G44660 or GAUT9 or QUA1 or SQD2 or ALG10 or AT5G14850 or PNT1 or AT5G38460 | -